# Nucleotide metabolism - Neomoorella carbonis
KEGG pathway ncj01232
Organism: Neomoorella carbonis (Prokaryotes > Bacteria > Clostridia > Neomoorella)
The steps and any description are KEGG's general ones. This genome's genes are matched to them by orthology.
Only part of this genome's gene assignments is listed here.
Class: Pathway map

## Guanine ribonucleotide biosynthesis, IMP => GDP,GTP (module M00050, complete in this genome)
(1) IMP => Xanthosine 5'-phosphate. IMP + NAD+ + H2O <=> Xanthosine 5'-phosphate + NADH + H+ (R01130, EC 1.1.1.205). Catalysed by IMP dehydrogenase: guaB (MCACP_12780).
(2) Xanthosine 5'-phosphate => GMP. ATP + Xanthosine 5'-phosphate + Ammonia <=> AMP + Diphosphate + GMP (R01230, EC 6.3.5.2). Catalysed by GMP synthase (glutamine-hydrolysing): guaA (MCACP_23370). Alternatively: ATP + Xanthosine 5'-phosphate + L-Glutamine + H2O <=> AMP + Diphosphate + GMP + L-Glutamate (R01231, EC 6.3.5.2). Catalysed by GMP synthase (glutamine-hydrolysing): guaA.
(3) GMP <=> GDP. ATP + GMP <=> ADP + GDP (R00332, EC 2.7.4.8). Catalysed by guanylate kinase: gmk (MCACP_23300).
(4) GDP <=> GTP. ATP + GDP <=> ADP + GTP (R00330, EC 2.7.4.6). Catalysed by nucleoside-diphosphate kinase: ndk (MCACP_01300).

## Pyrimidine ribonucleotide biosynthesis, UMP => UDP/UTP,CDP/CTP (module M00052, complete in this genome)
(1) UMP <=> UDP. ATP + UMP <=> ADP + UDP (R00158, EC 2.7.4.22). Catalysed by uridylate kinase: pyrH (MCACP_11610).
(2) UDP <=> UTP. ATP + UDP <=> ADP + UTP (R00156, EC 2.7.4.6). Catalysed by nucleoside-diphosphate kinase: ndk.
(3) UTP => CTP. ATP + UTP + Ammonia <=> ADP + Orthophosphate + CTP (R00571, EC 6.3.4.2). Catalysed by CTP synthase: pyrG (MCACP_27130). Alternatively: ATP + UTP + L-Glutamine + H2O <=> ADP + Orthophosphate + CTP + L-Glutamate (R00573, EC 6.3.4.2). Catalysed by CTP synthase: pyrG.
(4) CTP <=> CDP. ATP + CDP <=> ADP + CTP (R00570, EC 2.7.4.6). Catalysed by nucleoside-diphosphate kinase: ndk.

## Adenine ribonucleotide degradation, AMP => Urate (module M00958, complete in this genome)
(1) AMP => IMP. Reaction R00181.
(2) IMP => Inosine. IMP + H2O <=> Inosine + Orthophosphate (R01126, EC 3.1.3.5). Catalysed by 5'/3'-nucleotidase: surE (MCACP_13190).
(3) From the substrate of step 1: AMP => Adenosine. AMP + H2O <=> Adenosine + Orthophosphate (R00183, EC 3.1.3.5). Catalysed by 5'/3'-nucleotidase: surE.
(4) Adenosine => Inosine. Adenosine + H2O <=> Inosine + Ammonia (R01560, EC 3.5.4.4). Catalysed by purine-nucleoside/S-methyl-5'-thioadenosine phosphorylase / adenosine deaminase: rl5 (MCACP_09010).
(5) Inosine <=> Hypoxanthine. Inosine + Orthophosphate <=> Hypoxanthine + alpha-D-Ribose 1-phosphate (R01863, EC 2.4.2.1). Catalysed by purine-nucleoside/S-methyl-5'-thioadenosine phosphorylase / adenosine deaminase: rl5.
(6) Hypoxanthine => Xanthine. Hypoxanthine + NAD+ + H2O <=> Xanthine + NADH + H+ (R01768, EC 1.17.1.4). Catalysed by xanthine dehydrogenase molybdenum-binding subunit: xdhA (MCACP_21510); xanthine dehydrogenase FAD-binding subunit: ndhF_2 (MCACP_21500); xanthine dehydrogenase iron-sulfur-binding subunit: ndhS_1 (MCACP_21490).
(7) Xanthine => Urate. Xanthine + NAD+ + H2O <=> Urate + NADH + H+ (R02103, EC 1.17.1.4). Catalysed by xanthine dehydrogenase molybdenum-binding subunit: xdhA; xanthine dehydrogenase FAD-binding subunit: ndhF_2; xanthine dehydrogenase iron-sulfur-binding subunit: ndhS_1.

## Adenine ribonucleotide biosynthesis, IMP => ADP,ATP (module M00049, complete in this genome)
(1) IMP => N6-(1,2-Dicarboxyethyl)-AMP. GTP + IMP + L-Aspartate <=> GDP + Orthophosphate + N6-(1,2-Dicarboxyethyl)-AMP (R01135, EC 6.3.4.4). Catalysed by adenylosuccinate synthase: purA (MCACP_26140).
(2) N6-(1,2-Dicarboxyethyl)-AMP => AMP. N6-(1,2-Dicarboxyethyl)-AMP <=> Fumarate + AMP (R01083, EC 4.3.2.2). Catalysed by adenylosuccinate lyase: purB (MCACP_22840).
(3) AMP <=> ADP. ATP + AMP <=> 2 ADP (R00127, EC 2.7.4.3). Catalysed by adenylate kinase: adk (MCACP_27410).
(4) ADP <=> ATP. ATP + NDP <=> ADP + Nucleoside triphosphate (R00331, EC 2.7.4.6). Catalysed by nucleoside-diphosphate kinase: ndk.

## Deoxyribonucleotide biosynthesis, ADP/GDP/CDP/UDP => dATP/dGTP/dCTP/dUTP (module M00053, partly present)
(1) ADP => dADP. dADP + Thioredoxin disulfide + H2O <=> Thioredoxin + ADP (R02017, EC 1.17.4.1). Catalysed by ribonucleoside-diphosphate reductase alpha chain: MCACP_13100.
(2) dADP <=> dATP. ATP + dADP <=> ADP + dATP (R01137, EC 2.7.4.6). Catalysed by nucleoside-diphosphate kinase: ndk.
(3) New starting compound: GDP => dGDP. dGDP + Thioredoxin disulfide + H2O <=> GDP + Thioredoxin (R02019, EC 1.17.4.1). Catalysed by ribonucleoside-diphosphate reductase alpha chain: MCACP_13100.
(4) dGDP <=> dGTP. ATP + dGDP <=> ADP + dGTP (R01857, EC 2.7.4.6). Catalysed by nucleoside-diphosphate kinase: ndk.
(5) New starting compound: CDP => dCDP. dCDP + Thioredoxin disulfide + H2O <=> Thioredoxin + CDP (R02024, EC 1.17.4.1). Catalysed by ribonucleoside-diphosphate reductase alpha chain: MCACP_13100.
(6) dCDP <=> dCTP. ATP + dCDP <=> ADP + dCTP (R02326, EC 2.7.4.6). Catalysed by nucleoside-diphosphate kinase: ndk.
(7) New starting compound: UDP <=> dUDP. dUDP + Thioredoxin disulfide + H2O <=> Thioredoxin + UDP (R02018, EC 1.17.4.1). Catalysed by ribonucleoside-diphosphate reductase alpha chain: MCACP_13100.
(8) dUDP <=> dUTP. ATP + dUDP <=> ADP + dUTP (R02331, EC 2.7.4.6). Catalysed by nucleoside-diphosphate kinase: ndk.

## Pyrimidine deoxyribonucleotide biosynthesis, UDP => dTTP (module M00938, partly present)
(1) UDP <=> dUDP. Reaction R02018 (MCACP_13100), as in step 7 of module M00053.
(2) dUDP <=> dUTP. Reaction R02331 (ndk), as in step 8 of module M00053.
(3) dUTP => dUMP. Reaction R02100.
(4) dUMP => dTMP. 5,10-Methylenetetrahydrofolate + dUMP + NADPH + H+ <=> Tetrahydrofolate + dTMP + NADP+ (R06613, EC 2.1.1.148). Catalysed by thymidylate synthase (FAD): thyX (MCACP_27890).
(5) dTMP => dTDP. ATP + dTMP <=> ADP + dTDP (R02094, EC 2.7.4.9). Catalysed by dTMP kinase: tmk (MCACP_00650).
(6) dTDP <=> dTTP. ATP + dTDP <=> ADP + dTTP (R02093, EC 2.7.4.6). Catalysed by nucleoside-diphosphate kinase: ndk.

## Guanine ribonucleotide degradation, GMP => Urate (module M00959, partly present)
(1) GMP => Guanosine. GMP + H2O <=> Guanosine + Orthophosphate (R01227, EC 3.1.3.5). Catalysed by 5'/3'-nucleotidase: surE.
(2) Guanosine <=> Guanine. Guanosine + Orthophosphate <=> Guanine + alpha-D-Ribose 1-phosphate (R02147, EC 2.4.2.1, 2.4.2.15). Catalysed by purine-nucleoside/S-methyl-5'-thioadenosine phosphorylase / adenosine deaminase: rl5; guanosine phosphorylase: mtnP_2 (MCACP_10560).
(3) Guanine => Xanthine. Reaction R01676.
(4) Xanthine => Urate. Reaction R02103 (xdhA, ndhF_2, ndhS_1), as in step 7 of module M00958.

## Further reactions
Adenine => Hypoxanthine. Adenine + H2O <=> Hypoxanthine + Ammonia (R01244, EC 3.5.4.2). Catalysed by adenine deaminase: ade (MCACP_07350).
Hypoxanthine => IMP. IMP + Diphosphate <=> Hypoxanthine + 5-Phospho-alpha-D-ribose 1-diphosphate (R01132, EC 2.4.2.8). Catalysed by hypoxanthine phosphoribosyltransferase: hpt (MCACP_23380).
dGTP => Deoxyguanosine. dGTP + H2O <=> Deoxyguanosine + Triphosphate (R01856, EC 3.1.5.1). Catalysed by dGTPase: MCACP_07120.
dGMP => Deoxyguanosine. dGMP + H2O <=> Deoxyguanosine + Orthophosphate (R01968, EC 3.1.3.5). Catalysed by 5'/3'-nucleotidase: surE.
Guanine => GMP. GMP + Diphosphate <=> Guanine + 5-Phospho-alpha-D-ribose 1-diphosphate (R01229, EC 2.4.2.22, 2.4.2.8). Catalysed by hypoxanthine phosphoribosyltransferase: hpt; xanthine phosphoribosyltransferase: xpt (MCACP_03520).
dGMP <=> dGDP. ATP + dGMP <=> ADP + dGDP (R02090, EC 2.7.4.8). Catalysed by guanylate kinase: gmk.
Cytosine => Uracil. Cytosine + H2O <=> Uracil + Ammonia (R00974, EC 3.5.4.1). Catalysed by cytosine/creatinine deaminase: atzC (MCACP_04430).
Uracil => UMP. UMP + Diphosphate <=> Uracil + 5-Phospho-alpha-D-ribose 1-diphosphate (R00966, EC 2.4.2.9). Catalysed by pyrimidine operon attenuation protein / uracil phosphoribosyltransferase: pyrR (MCACP_09230).
UMP => Uridine. UMP + H2O <=> Uridine + Orthophosphate (R00963, EC 3.1.3.5). Catalysed by 5'/3'-nucleotidase: surE.
Uridine <=> Uracil. Uridine + Orthophosphate <=> Uracil + alpha-D-Ribose 1-phosphate (R01876, EC 2.4.2.2, 2.4.2.3). Catalysed by pyrimidine-nucleoside phosphorylase: pdp (MCACP_25440); uridine phosphorylase: udp (MCACP_10550).
CMP => Cytidine. CMP + H2O <=> Cytidine + Orthophosphate (R00511, EC 3.1.3.5). Catalysed by 5'/3'-nucleotidase: surE.
CMP <=> CDP. ATP + CMP <=> ADP + CDP (R00512, EC 2.7.4.25). Catalysed by CMP/dCMP kinase: cmk (MCACP_15420).
Cytidine => Uridine. Cytidine + H2O <=> Uridine + Ammonia (R01878, EC 3.5.4.5). Catalysed by cytidine deaminase: cdd (MCACP_06750).
Cytidine <=> Cytosine. Cytidine + Orthophosphate <=> Cytosine + alpha-D-Ribose 1-phosphate (R02296, EC 2.4.2.2). Catalysed by pyrimidine-nucleoside phosphorylase: pdp.
dCMP => dUMP. dCMP + H2O <=> dUMP + Ammonia (R01663, EC 3.5.4.12). Catalysed by dCMP deaminase: tadA (MCACP_26930).
dUMP => dUDP. ATP + dUMP <=> ADP + dUDP (R02098, EC 2.7.4.9). Catalysed by dTMP kinase: tmk.
dUMP => Deoxyuridine. dUMP + H2O <=> Deoxyuridine + Orthophosphate (R02102, EC 3.1.3.5). Catalysed by 5'/3'-nucleotidase: surE.
dCMP => Deoxycytidine. dCMP + H2O <=> Deoxycytidine + Orthophosphate (R01664, EC 3.1.3.5). Catalysed by 5'/3'-nucleotidase: surE.
dCMP <=> dCDP. ATP + dCMP <=> ADP + dCDP (R01665, EC 2.7.4.25). Catalysed by CMP/dCMP kinase: cmk.
Deoxycytidine => Deoxyuridine. Deoxycytidine + H2O <=> Deoxyuridine + Ammonia (R02485, EC 3.5.4.5). Catalysed by cytidine deaminase: cdd.
dTMP => Thymidine. dTMP + H2O <=> Thymidine + Orthophosphate (R01569, EC 3.1.3.5). Catalysed by 5'/3'-nucleotidase: surE.
Thymidine <=> Thymine. Thymidine + Orthophosphate <=> Thymine + 2-Deoxy-D-ribose 1-phosphate (R01570, EC 2.4.2.2). Catalysed by pyrimidine-nucleoside phosphorylase: pdp.
dTTP => dTMP. dTTP + H2O <=> dTMP + Diphosphate (R11323, EC 3.6.1.-). Catalysed by nucleoside triphosphate pyrophosphatase: maf (MCACP_05840).
Adenosine <=> Adenine. Adenosine + Orthophosphate <=> Adenine + alpha-D-Ribose 1-phosphate (R01561, EC 2.4.2.1). Catalysed by purine-nucleoside/S-methyl-5'-thioadenosine phosphorylase / adenosine deaminase: rl5.
Xanthine => Xanthosine 5'-phosphate. Xanthosine 5'-phosphate + Diphosphate <=> Xanthine + 5-Phospho-alpha-D-ribose 1-diphosphate (R02142, EC 2.4.2.22, 2.4.2.8). Catalysed by hypoxanthine phosphoribosyltransferase: hpt; xanthine phosphoribosyltransferase: xpt.
Xanthosine 5'-phosphate => Xanthosine. Xanthosine 5'-phosphate + H2O <=> Xanthosine + Orthophosphate (R02719, EC 3.1.3.5). Catalysed by 5'/3'-nucleotidase: surE.
ATP => dATP. ATP + Formate <=> dATP + CO2 + H2O (R11634, EC 1.1.98.6). Catalysed by ribonucleoside-triphosphate reductase (formate): MCACP_20540.
GTP => dGTP. GTP + Formate <=> dGTP + CO2 + H2O (R11633, EC 1.1.98.6). Catalysed by ribonucleoside-triphosphate reductase (formate): MCACP_20540.
UTP => UMP. UTP + H2O <=> UMP + Diphosphate (R00662, EC 3.6.1.-). Catalysed by nucleoside triphosphate pyrophosphatase: maf.
UTP => dUTP. UTP + Formate <=> dUTP + CO2 + H2O (R11635, EC 1.1.98.6). Catalysed by ribonucleoside-triphosphate reductase (formate): MCACP_20540.
CTP => CMP. CTP + H2O <=> CMP + Diphosphate (R00515, EC 3.6.1.-). Catalysed by nucleoside triphosphate pyrophosphatase: maf.
CTP => dCTP. CTP + Formate <=> dCTP + CO2 + H2O (R11636, EC 1.1.98.6). Catalysed by ribonucleoside-triphosphate reductase (formate): MCACP_20540.
XTP => Xanthosine 5'-phosphate. XTP + H2O <=> Xanthosine 5'-phosphate + Diphosphate (R02720, EC 3.6.1.66). Catalysed by XTP/dITP diphosphohydrolase: rdgB (MCACP_05490).
dIDP <=> dITP. ATP + dIDP <=> ADP + dITP (R03530, EC 2.7.4.6). Catalysed by nucleoside-diphosphate kinase: ndk.
dITP => 2'-Deoxyinosine 5'-phosphate. dITP + H2O <=> 2'-Deoxyinosine 5'-phosphate + Diphosphate (R03531, EC 3.6.1.66). Catalysed by XTP/dITP diphosphohydrolase: rdgB.
2'-Deoxyinosine 5'-phosphate => Deoxyinosine. 2'-Deoxyinosine 5'-phosphate + H2O <=> Deoxyinosine + Orthophosphate (R12958, EC 3.1.3.5). Catalysed by 5'/3'-nucleotidase: surE.
IDP <=> ITP. ATP + IDP <=> ADP + ITP (R00722, EC 2.7.4.6). Catalysed by nucleoside-diphosphate kinase: ndk.
dAMP <=> dADP. ATP + dAMP <=> ADP + dADP (R01547, EC 2.7.4.3). Catalysed by adenylate kinase: adk.
dAMP => Deoxyadenosine. dAMP + H2O <=> Deoxyadenosine + Orthophosphate (R02088, EC 3.1.3.5). Catalysed by 5'/3'-nucleotidase: surE.

## Modules complete in this genome
Adenine ribonucleotide biosynthesis, IMP => ADP,ATP (M00049)
Guanine ribonucleotide biosynthesis, IMP => GDP,GTP (M00050)
Pyrimidine ribonucleotide biosynthesis, UMP => UDP/UTP,CDP/CTP (M00052)
Adenine ribonucleotide degradation, AMP => Urate (M00958)
